GCF_001421905 (apachecolab/GEM-Generation-Pipeline): Murein Recycling
Organism: an organism or community that the file does not name
33 reactions and 30 genes.
The model file names no subsystems; reactions are grouped by the subsystem or pathway that their identifiers have in BiGG, VMH, KEGG or MetaCyc, so a group may be only a fragment of its pathway.

1. L-alanyl-gamma-L-glutamate peptidase, EC 3.4.13.18
   L-alanine-L-glutamate + H2O → L-Alanine + L-Glutamate  (cytosol)
   Genes: WP_056139159.1 or WP_056141227.1

2. Murein D,D-endopeptidase (murein3px4p) (periplasm)
   H2O + Two disacharide linked murein units, tripeptide crosslinked tetrapeptide (A2pm->D-ala) (middle of chain) → Two linked disacharide tetrapeptide and tripeptide murein units (uncrosslinked, middle of chain)  (periplasm)
   Genes: WP_026637750.1 or WP_056139838.1 or WP_056140883.1 or WP_056142870.1 or WP_056146473.1

3. Murein lytic transglycosylase (murein4p3p) (periplasm)
   Two linked disacharide tetrapeptide and tripeptide murein units (uncrosslinked, middle of chain) → N-Acetyl-D-glucosamine(anhydrous)N-Acetylmuramyl-tripeptide + N-Acetyl-D-glucosamine(anhydrous)N-Acetylmuramyl-tetrapeptide  (periplasm)
   Genes: WP_056137788.1 or WP_056138615.1 or WP_056138969.1 or WP_056146713.1 or WP_082488978.1 or WP_200931121.1

4. N-Acetyl-D-glucosamine(anhydrous)N-Acetylmuramyl-tripeptide amidase (periplasm)
   N-Acetyl-D-glucosamine(anhydrous)N-Acetylmuramyl-tripeptide + H2O → L-alanine-D-glutamate-meso-2,6-diaminoheptanedioate + N-Acetyl-D-glucosamine(anhydrous)N-Acetylmuramic acid  (periplasm)
   Genes: WP_019924164.1 or WP_056141494.1

5. Tripeptide (LalaDgluMdap) transport via ABC system (periplasm)
   L-alanine-D-glutamate-meso-2,6-diaminoheptanedioate [periplasm] + ATP [cytosol] + H2O [cytosol] → L-alanine-D-glutamate-meso-2,6-diaminoheptanedioate [cytosol] + ADP [cytosol] + H+ [cytosol] + Phosphate [cytosol]
   Genes: WP_056145681.1

6. UDP-N-acetylmuramate:L-alanyl-gamma-D-glutamyl-meso-diaminopimelate ligase
   L-alanine-D-glutamate-meso-2,6-diaminoheptanedioate + ATP + UDP-N-acetylmuramate → ADP + H+ + Phosphate + UDP-N-acetylmuramoyl-L-alanyl-D-gamma-glutamyl-meso-2,6-diaminopimelate  (cytosol)
   Genes: WP_056137747.1

7. GlcNAc-anhMurNAc transport in via proton symport (periplasm)
   N-Acetyl-D-glucosamine(anhydrous)N-Acetylmuramic acid [periplasm] + H+ [periplasm] → N-Acetyl-D-glucosamine(anhydrous)N-Acetylmuramic acid [cytosol] + H+ [cytosol]
   Genes: WP_056141837.1

8. N-Acetyl-D-glucosamine(anhydrous)N-Acetylmuramyl beta -1,4-N-acetylglucosaminidase
   N-Acetyl-D-glucosamine(anhydrous)N-Acetylmuramic acid + H2O → N-Acetyl-D-glucosamine + 1,6-anhydrous-N-Acetylmuramate  (cytosol)
   Genes: WP_056138342.1

9. N-acetylglucosamine kinase, EC 2.7.1.59
   N-Acetyl-D-glucosamine + ATP → N-Acetyl-D-glucosamine 6-phosphate + ADP + H+  (cytosol)
   Genes: WP_056140204.1 or WP_229205065.1

10. 1,6-anhydrous-N-Acetylmuramate kinase
   1,6-anhydrous-N-Acetylmuramate + ATP + H2O → N-acetylmuramate 6-phosphate + ADP + H+  (cytosol)
   Genes: WP_056142036.1

11. GlcNAc-anhMurNAc tripeptide transport in via proton symport (periplasm)
   N-Acetyl-D-glucosamine(anhydrous)N-Acetylmuramyl-tripeptide [periplasm] + H+ [periplasm] → N-Acetyl-D-glucosamine(anhydrous)N-Acetylmuramyl-tripeptide [cytosol] + H+ [cytosol]
   Genes: WP_056141837.1

12. N-Acetyl-D-glucosamine(anhydrous)N-Acetylmuramyl-tripeptide amidase
   N-Acetyl-D-glucosamine(anhydrous)N-Acetylmuramyl-tripeptide + H2O → L-alanine-D-glutamate-meso-2,6-diaminoheptanedioate + N-Acetyl-D-glucosamine(anhydrous)N-Acetylmuramic acid  (cytosol)
   Genes: WP_056137770.1

13. N-Acetyl-D-glucosamine(anhydrous)N-Acetylmuramyl-tripeptide beta -1,4-N-acetylglucosaminidase
   N-Acetyl-D-glucosamine(anhydrous)N-Acetylmuramyl-tripeptide + H2O → N-Acetyl-D-glucosamine + 1,6-anhydrous-N-Acetylmuramyl-tripeptide  (cytosol)
   Genes: WP_056138342.1

14. Anhydrous-N-Acetylmuramyl-tripeptide amidase
   1,6-anhydrous-N-Acetylmuramyl-tripeptide + H2O → L-alanine-D-glutamate-meso-2,6-diaminoheptanedioate + 1,6-anhydrous-N-Acetylmuramate  (cytosol)
   Genes: WP_056137770.1

15. N-Acetyl-D-glucosamine(anhydrous)N-Acetylmuramyl-tetrapeptide amidase (periplasm)
   N-Acetyl-D-glucosamine(anhydrous)N-Acetylmuramyl-tetrapeptide + H2O → L-alanine-D-glutamate-meso-2,6-diaminoheptanedioate-D-alanine + N-Acetyl-D-glucosamine(anhydrous)N-Acetylmuramic acid  (periplasm)
   Genes: WP_019924164.1 or WP_056141494.1

16. Tetrapeptide (LalaDgluMdapDala) transport via ABC system (periplasm)
   L-alanine-D-glutamate-meso-2,6-diaminoheptanedioate-D-alanine [periplasm] + ATP [cytosol] + H2O [cytosol] → L-alanine-D-glutamate-meso-2,6-diaminoheptanedioate-D-alanine [cytosol] + ADP [cytosol] + H+ [cytosol] + Phosphate [cytosol]
   Genes: WP_056145681.1

17. Tetrapeptide L,D-carboxypeptidase
   L-alanine-D-glutamate-meso-2,6-diaminoheptanedioate-D-alanine + H2O → L-alanine-D-glutamate-meso-2,6-diaminoheptanedioate + D-Alanine  (cytosol)
   Genes: WP_082488865.1

18. UDP-N-acetylmuramate:L-alanyl-gamma-D-glutamyl-meso-diaminopimelate-D-alanine ligase
   L-alanine-D-glutamate-meso-2,6-diaminoheptanedioate-D-alanine + ATP + UDP-N-acetylmuramate → ADP + H+ + Phosphate + UDP-N-acetylmuramoyl-L-alanyl-D-gamma-glutamyl-meso-2,6-diaminopimelate-D-alanine  (cytosol)
   Genes: WP_056137747.1

19. UDP-N-acetylmuramoyl-L-alanyl-D-gamma-glutamyl-meso-2,6-diaminopimelate-D-alanine L,D-carboxypeptidase
   H2O + UDP-N-acetylmuramoyl-L-alanyl-D-gamma-glutamyl-meso-2,6-diaminopimelate-D-alanine → D-Alanine + UDP-N-acetylmuramoyl-L-alanyl-D-gamma-glutamyl-meso-2,6-diaminopimelate  (cytosol)
   Genes: WP_082488865.1

20. GlcNAc-anhMurNAc tetrapeptide transport in via proton symport (periplasm)
   N-Acetyl-D-glucosamine(anhydrous)N-Acetylmuramyl-tetrapeptide [periplasm] + H+ [periplasm] → N-Acetyl-D-glucosamine(anhydrous)N-Acetylmuramyl-tetrapeptide [cytosol] + H+ [cytosol]
   Genes: WP_056141837.1

21. N-Acetyl-D-glucosamine(anhydrous)N-Acetylmuramyl-tetrapeptide amidase
   N-Acetyl-D-glucosamine(anhydrous)N-Acetylmuramyl-tetrapeptide + H2O → L-alanine-D-glutamate-meso-2,6-diaminoheptanedioate-D-alanine + N-Acetyl-D-glucosamine(anhydrous)N-Acetylmuramic acid  (cytosol)
   Genes: WP_056137770.1

22. N-Acetyl-D-glucosamine(anhydrous)N-Acetylmuramyl-tetrapeptide L,D-carboxypeptidase
   N-Acetyl-D-glucosamine(anhydrous)N-Acetylmuramyl-tetrapeptide + H2O → D-Alanine + N-Acetyl-D-glucosamine(anhydrous)N-Acetylmuramyl-tripeptide  (cytosol)
   Genes: WP_082488865.1

23. N-Acetyl-D-glucosamine(anhydrous)N-Acetylmuramyl-tetrapeptide beta -1,4-N-acetylglucosaminidase
   N-Acetyl-D-glucosamine(anhydrous)N-Acetylmuramyl-tetrapeptide + H2O → N-Acetyl-D-glucosamine + 1,6-anhydrous-N-Acetylmuramyl-tetrapeptide  (cytosol)
   Genes: WP_056138342.1

24. Anhydrous-N-Acetylmuramyl-tetrapeptide amidase
   1,6-anhydrous-N-Acetylmuramyl-tetrapeptide + H2O → L-alanine-D-glutamate-meso-2,6-diaminoheptanedioate-D-alanine + 1,6-anhydrous-N-Acetylmuramate  (cytosol)
   Genes: WP_056137770.1

25. Anhydrous-N-Acetylmuramyl-tetrapeptide L,D-carboxypeptidase
   1,6-anhydrous-N-Acetylmuramyl-tetrapeptide + H2O → D-Alanine + 1,6-anhydrous-N-Acetylmuramyl-tripeptide  (cytosol)
   Genes: WP_082488865.1

26. Murein D,D-endopeptidase (murein5px4p) (periplasm)
   H2O + Two disacharide linked murein units, pentapeptide crosslinked tetrapeptide (A2pm->D-ala) (middle of chain) → Two linked disacharide pentapeptide and tetrapeptide murein units (uncrosslinked, middle of chain)  (periplasm)
   Genes: WP_026637750.1 or WP_056139838.1 or WP_056140883.1 or WP_056142870.1 or WP_056146473.1

27. Murein D,D-endopeptidase (murein4px4px4p) (periplasm)
   H2O + Three disacharide linked murein units (tetrapeptide crosslinked tetrapeptide (A2pm->D-ala) & tetrapeptide corsslinked tetrapeptide (A2pm->D-ala)) (middle of chain) → Three disacharide linked murein units (tetrapeptide crosslinked tetrapeptide (A2pm->D-ala), one uncrosslinked tetrapaptide) (middle of chain)  (periplasm)
   Genes: WP_026637750.1 or WP_056139838.1 or WP_056140883.1 or WP_056142870.1 or WP_056146473.1

28. Murein lytic transglycosylase (murein4px4p4p) (periplasm)
   Three disacharide linked murein units (tetrapeptide crosslinked tetrapeptide (A2pm->D-ala), one uncrosslinked tetrapaptide) (middle of chain) → N-Acetyl-D-glucosamine(anhydrous)N-Acetylmuramyl-tetrapeptide + Two disacharide linked murein units, tetrapeptide corsslinked tetrapeptide (A2pm->D-ala) (middle of chain)  (periplasm)
   Genes: WP_056137788.1 or WP_056138615.1 or WP_056138969.1 or WP_056146713.1 or WP_082488978.1 or WP_200931121.1

29. Murein D,D-endopeptidase (murein4px4p) (periplasm)
   H2O + Two disacharide linked murein units, tetrapeptide corsslinked tetrapeptide (A2pm->D-ala) (middle of chain) → Two linked disacharide tetrapeptide murein units (uncrosslinked, middle of chain)  (periplasm)
   Genes: WP_026637750.1 or WP_056139838.1 or WP_056140883.1 or WP_056142870.1 or WP_056146473.1

30. Murein lytic transglycosylase (murein4p4p) (periplasm)
   Two linked disacharide tetrapeptide murein units (uncrosslinked, middle of chain) → 2 N-Acetyl-D-glucosamine(anhydrous)N-Acetylmuramyl-tetrapeptide  (periplasm)
   Genes: WP_056137788.1 or WP_056138615.1 or WP_056138969.1 or WP_056146713.1 or WP_082488978.1 or WP_200931121.1

31. Murein L,D-endopeptidase (murein3px3p) (periplasm)
   H2O + Two disacharide linked murein units, tripeptide crosslinked tripeptide (A2pm->A2pm) (middle of chain) → Two linked disacharide tripeptide murein units (uncrosslinked, middle of chain)  (periplasm)
   Genes: WP_056138004.1 or WP_056138522.1 or WP_056138678.1 or WP_056143779.1 or WP_056146666.1 or WP_056147114.1

32. Murein lytic transglycosylase (murein3p3p) (periplasm)
   Two linked disacharide tripeptide murein units (uncrosslinked, middle of chain) → 2 N-Acetyl-D-glucosamine(anhydrous)N-Acetylmuramyl-tripeptide  (periplasm)
   Genes: WP_056137788.1 or WP_056138615.1 or WP_056138969.1 or WP_056146713.1 or WP_082488978.1 or WP_200931121.1

33. Murein L,D-endopeptidase (murein5px3p) (periplasm)
   H2O + Two disacharide linked murein units, pentapeptide corsslinked tripeptide (A2pm->A2pm) (middle of chain) → Two linked disacharide pentapeptide and tripeptide murein units (uncrosslinked, middle of chain)  (periplasm)
   Genes: WP_056138004.1 or WP_056138522.1 or WP_056138678.1 or WP_056143779.1 or WP_056146666.1 or WP_056147114.1